One subsystem of AGORA2 Bacillus thuringiensis serovar kurstaki str HD73, a genome-scale metabolic model of Bacillus thuringiensis serovar kurstaki str HD73, version 2.01: 37 reactions and 45 genes.

reaction | equation | compartment | EC | gene rule | PMID
5-deoxyadenosine nuclosidase | 5-Deoxyadenosine + H2O → 5-deoxyribose + Adenine | cytosol | - | - | -
acetylornithine transaminase | N(2)-acetyl-L-ornithine + 2-Oxoglutarate ⇌ 2-acetamido-5-oxopentanoate + L-glutamate | cytosol | 2.6.1.11 | 1279365.3.4435_7.peg | -
glutamate 5-kinase | ATP + L-glutamate → ADP + L-Glutamate 5-phosphate | cytosol | 2.7.2.11 | 1279365.3.2990.peg | -
Glutamate-5-semialdehyde dehydrogenase, reversible | L-Glutamate 5-phosphate + H+ + NADPH ⇌ L-Glutamate 5-semialdehyde + NADP+ + phosphate | cytosol | 1.2.1.41 | 1279365.3.2991.peg | -
ornithine transacetylase | N(2)-acetyl-L-ornithine + L-glutamate ⇌ N-acetyl-L-glutamate(2-) + Ornithine | cytosol | 2.3.1.35 | 1279365.3.2536_17.peg | -
acetylglutamate kinase | N-acetyl-L-glutamate(2-) + ATP → N-acetyl-L-gamma-glutamyl phosphate(3-) + ADP | cytosol | 2.7.2.8 | 1279365.3.4434_19_1.peg | -
ornithine cyclodeaminase | Ornithine → Ammonium + L-proline | cytosol | 4.3.1.12 | 1279365.3.1026.peg | -
L-ProlineNADP+ 5-oxidoreductase | NADP+ + L-proline ⇌ 1-Pyrroline-5-carboxylate + 2 H+ + NADPH | cytosol | 1.5.1.2 | (HD73_RS15075 or HD73_RS01020 or HD73_RS22075) or HD73_RS23075 | -
L-Proline,2-oxoglutarate:oxygen oxidoreductase (4-hydroxylating) | 2-Oxoglutarate + O2 + L-proline → trans-4-hydroxy-L-proline + CO2 + Succinate | cytosol | 1.14.11.2 | HD73_RS22605 | -
trans-4-Hydroxy-L-proline 2-epimerase | trans-4-hydroxy-L-proline ⇌ cis-4-Hydroxy-D-proline | cytosol | 5.1.1.8 | HD73_RS15810 | -
cis-4-Hydroxy-D-proline:oxygen oxidoreductase (deaminating) | cis-4-Hydroxy-D-proline + O2 → 1-Pyrroline-4-hydroxy-2-carboxylate + Hydrogen peroxide + H+ | cytosol | 1.4.3.3 | HD73_RS15805 | -
1-Pyrroline-4-hydroxy-2-carboxylate aminohydrolase (decyclizing) | 1-Pyrroline-4-hydroxy-2-carboxylate + H2O + H+ ⇌ 2,5-Dioxopentanoate + Ammonium | cytosol | 3.5.4.22 | HD73_RS15820 | -
Proline dehydrogenase (trans-4-Hydroxy-L-proline) | trans-4-hydroxy-L-proline + FAD ⇌ L-1-Pyrroline-3-hydroxy-5-carboxylate + FADH2 + H+ | cytosol | 1.5.99.8 | HD73_RS26835 | -
L-ProlineNAD+ 5-Oxidoreductase | NAD+ + L-proline → 1-Pyrroline-5-carboxylate + 2 H+ + NADH | cytosol | 1.5.1.2, 1.5.99.8 | HD73_RS15075 or HD73_RS01020 or HD73_RS22075 | -
Proline Dehydrogenase | FAD + L-proline → 1-Pyrroline-5-carboxylate + FADH2 + H+ | cytosol | 1.5.-.-, 1.5.99.8 | HD73_RS26835 | -
ornithine transaminase | 2-Oxoglutarate + Ornithine → L-Glutamate 5-semialdehyde + L-glutamate | cytosol | 2.6.1.13 | HD73_RS06880 | -
Adenosylmethionine Decarboxylase | S-Adenosyl-L-methionine + H+ → S-Adenosylmethioninamine + CO2 | cytosol | 4.1.1.50 | HD73_RS24290 | -
allophanate hydrolase | Allophanate + H2O + 3 H+ → 2 CO2 + 2 Ammonium | cytosol | 3.5.1.54 | HD73_RS14600 and HD73_RS14605 | -
amidase | 4-Guanidinobutanamide + H2O → 4-Guanidinobutanoate + Ammonium | cytosol | 3.5.1.4 | HD73_RS21555 | -
amidase | H2O + 2-Phenylacetamide → Ammonium + phenylacetate | cytosol | 3.5.1.4 | HD73_RS21555 | -
amidase | Acetamide + H2O → Acetate + Ammonium | cytosol | 3.5.1.4 | HD73_RS21555 | -
amidase | Acrylamide + H2O → acrylate + Ammonium | cytosol | 3.5.1.4 | HD73_RS21555 | -
Arginine deiminase | L-arginine + H2O → L-citrulline + Ammonium | cytosol | 3.5.3.6 | HD73_RS02690 | -
arginine decarboxylase | L-arginine + H+ → agmatinium(2+) + CO2 | cytosol | 4.1.1.19 | HD73_RS21125 | -
Agmantine deiminase | agmatinium(2+) + H2O → N-Carbamoylputrescine + Ammonium | cytosol | 3.5.3.12 | HD73_RS18570 | -
agmatinase | agmatinium(2+) + H2O → Putrescine + Urea | cytosol | 3.5.3.11 | HD73_RS28805 | -
urease | H2O + 2 H+ + Urea → CO2 + 2 Ammonium | cytosol | 3.5.1.5 | (HD73_RS19510 and HD73_RS19515 and HD73_RS19505) or (HD73_RS19495 and HD73_RS19485 and HD73_RS19490 and HD73_RS19500) | -
Carbamate kinase | ATP + CO2 + Ammonium ⇌ ADP + Carbamoyl phosphate + 2 H+ | cytosol | 2.7.2.2 | HD73_RS02705 | -
L-Erythro-4-Hydroxyglutamate:2-Oxoglutarate Aminotransferase | 2-Oxoglutarate + erythro-4-hydroxy-L-glutamate(1-) → 4-hydroxy-2-oxoglutarate(2-) + L-glutamate | cytosol | 2.6.1.1 | HD73_RS20095 or HD73_RS09210 or HD73_RS14735 or HD73_RS11050 | -
methylthioadenosine nucleosidase | 5-Methylthioadenosine + H2O → 5-Methylthio-D-ribose + Adenine | cytosol | 3.2.2.16 | (HD73_RS15650 or HD73_RS23305 or HD73_RS17230) and (HD73_RS23305 or HD73_RS17230 or HD73_RS15650) | -
5-methylthioribose kinase | 5-Methylthio-D-ribose + ATP → 5-Methylthio-5-deoxy-D-ribose 1-phosphate + ADP + H+ | cytosol | 2.7.1.100 | HD73_RS02540 or HD73_RS21550 | -
5-Methylthioribose-1-Phosphate Isomerase | 5-Methylthio-5-deoxy-D-ribose 1-phosphate ⇌ 5-Methylthio-5-deoxy-D-ribulose 1-phosphate | cytosol | 5.3.1.23 | HD73_RS02545 | -
5-Methylthio-5-Deoxy-D-Ribulose 1-Phosphate Dehydratase | 5-Methylthio-5-deoxy-D-ribulose 1-phosphate → 2,3-diketo-5-methylthio-1-phosphopentane + H2O | cytosol | 4.2.1.109 | HD73_RS21575 | -
Nitric Oxide Synthase (Intermediate Forming) | L-arginine + H+ + NADPH + O2 → H2O + NADP+ + N-(omega)-Hydroxyarginine | cytosol | 1.14.13.39 | HD73_RS29175 | -
N-(omega)-Hydroxyarginine,NADPH:oxygen oxidoreductase (nitric-oxide-forming) | NADPH + 2 N-(omega)-Hydroxyarginine + 2 O2 → 2 L-citrulline + 2 H2O + H+ + NADP+ + 2 Nitric oxide | cytosol | 1.14.13.165 | HD73_RS29175 | -
Spermidine acetyltransferase | Acetyl-CoA + Spermidine → N(1)-acetylspermidinium(2+) + CoA + H+ | cytosol | 2.3.1.57 | HD73_RS27180 | -
Spermidine acetyltransferase (N8) | Acetyl-CoA + Spermidine → CoA + H+ + N(8)-acetylspermidinium(2+) | cytosol | 2.3.1.57, 2.6.1.29 | HD73_RS27180 | -

Subsystem: Arginine and proline metabolism